Cardiolipin Biosynthesis CL(i-13:0/i-18:0/i-17:0/a-13:0) (SMP0059049, PW059986)

Organism: Homo sapiens
Category: Disease

Description:
Cardiolipin (CL) is an important component of the inner mitochondrial membrane where it constitutes about 20% of the total lipid composition. It is essential for the optimal function of numerous enzymes that are involved in mitochondrial energy metabolism. (Wikipedia) Cardiolipin biosynthesis occurs mainly in the mitochondria, but there also exists an alternative synthesis route for CDP-diacylglycerol that takes place in the endoplasmic reticulum. This second route may supplement this pathway. All membrane-localized enzymes are coloured dark green in the image. First, dihydroxyacetone phosphate (or glycerone phosphate) from glycolysis is used by the cytosolic enzyme glycerol-3-phosphate dehydrogenase [NAD(+)] to synthesize sn-glycerol 3-phosphate. Second, the mitochondrial outer membrane enzyme glycerol-3-phosphate acyltransferase esterifies an acyl-group to the sn-1 position of sn-glycerol 3-phosphate to form 1-acyl-sn-glycerol 3-phosphate (lysophosphatidic acid or LPA). Third, the enzyme 1-acyl-sn-glycerol-3-phosphate acyltransferase converts LPA into phosphatidic acid (PA or 1,2-diacyl-sn-glycerol 3-phosphate) by esterifying an acyl-group to the sn-2 position of the glycerol backbone. PA is then transferred to the inner mitochondrial membrane to continue cardiolipin synthesis. Fourth, magnesium-dependent phosphatidate cytidylyltransferase catalyzes the conversion of PA into CDP-diacylglycerol. Fifth, CDP-diacylglycerol--glycerol-3-phosphate 3-phosphatidyltransferase synthesizes phosphatidylglycerophosphate (PGP). Sixth, phosphatidylglycerophosphatase and protein-tyrosine phosphatase dephosphorylates PGP to form phosphatidylglycerol (PG). Last, cardiolipin synthase catalyzes the synthesis of cardiolipin by transferring a phosphatidyl group from a second CDP-diacylglycerol to PG. It requires a divalent metal cation cofactor. Newly synthesized cardiolipins undergo remodeling, a process carried out by the enzyme tafazzin. A mutated tafazzin gene disrupts this post-synthetic remodeling and causes Barth syndrome (BTHS), an X-linked human disease (PMID: 16973164). BTHS patients seem to lack acyl specificity and consequently, many potential cardiolipin species can exist (PMID: 16226238).

Reactions:
1. NADH + Dihydroxyacetone phosphate + Hydrogen Ion => NAD + Glycerol 3-phosphate; enzyme: Glycerol-3-phosphate dehydrogenase [NAD(+)], cytoplasmic (GPD1)
2. Isotridecanoyl-CoA + Glycerol 3-phosphate => Coenzyme A + LPA(i-13:0/0:0); enzyme: Glycerol-3-phosphate acyltransferase 1, mitochondrial (GPAM)
3. LPA(i-13:0/0:0) + Isooctadecanoyl-CoA => Coenzyme A + PA(i-13:0/i-18:0); enzyme: 1-acyl-sn-glycerol-3-phosphate acyltransferase epsilon (AGPAT5)
4. Cytidine triphosphate + PA(i-13:0/i-18:0) => CDP-DG(i-13:0/i-18:0) + Pyrophosphate; enzyme: Phosphatidate cytidylyltransferase 2 (CDS2); EC 2.7.7.41
5. CDP-DG(i-13:0/i-18:0) + Glycerol 3-phosphate => Cytidine monophosphate + PGP(i-13:0/i-18:0); enzyme: CDP-diacylglycerol--glycerol-3-phosphate 3-phosphatidyltransferase, mitochondrial (PGS1); EC 2.7.8.5
6. PGP(i-13:0/i-18:0) + Water => PG(i-13:0/i-18:0) + Phosphate; enzyme: Phosphatidylglycerophosphatase and protein-tyrosine phosphatase 1 (PTPMT1)
7. PG(i-13:0/i-18:0) + CDP-DG(i-17:0/a-13:0) => Cytidine monophosphate + CL(i-13:0/i-18:0/i-17:0/a-13:0); enzyme: Cardiolipin synthase (CRLS1)

Linked pathways:
Glycolysis via Dihydroxyacetone phosphate

Proteins:
Phosphatidate cytidylyltransferase 2 (CDS2, O95674); Cardiolipin synthase (CRLS1, Q9UJA2); CDP-diacylglycerol--glycerol-3-phosphate 3-phosphatidyltransferase, mitochondrial (PGS1, Q32NB8); Glycerol-3-phosphate acyltransferase 1, mitochondrial (GPAM, Q9HCL2); Glycerol-3-phosphate dehydrogenase [NAD(+)], cytoplasmic (GPD1, P21695); Phosphatidylglycerophosphatase and protein-tyrosine phosphatase 1 (PTPMT1, Q8WUK0); 1-acyl-sn-glycerol-3-phosphate acyltransferase epsilon (AGPAT5, Q9NUQ2)

Metabolites:
CDP-DG(i-13:0/i-18:0); CDP-DG(i-17:0/a-13:0); CL(i-13:0/i-18:0/i-17:0/a-13:0); Coenzyme A; Cytidine monophosphate; Cytidine triphosphate; Dihydroxyacetone phosphate; Glycerol 3-phosphate; Hydrogen Ion; Isooctadecanoyl-CoA; Isotridecanoyl-CoA; LPA(i-13:0/0:0); NAD; NADH; PA(i-13:0/i-18:0); PG(i-13:0/i-18:0); PGP(i-13:0/i-18:0); Phosphate; Pyrophosphate; Water

References:
PMID 16678169, PMID 21173190, PMID 22409430, PMID 18238778, PMID 16460752, PMID 24549054, PMID 7772607, PMID 14702039, PMID 17974005